One subsystem of _temp (cnapy-org/metabolic-pathway-maps), a genome-scale metabolic model of Escherichia coli str. K-12 substr. MG1655: 9 reactions and 8 genes.

reaction | equation | compartment | EC | gene rule | PMID
Aminoacetone:oxygen oxidoreductase(deaminating)(flavin-containing) | Aminoacetone + O2 => Hydrogen peroxide + Ammonium + Methylglyoxal | cytosol | 1.4.3.21, 1.4.3.4, 1.4.3.6 | - | -
D-Lactaldehyde:NAD+ 1-oxidoreductase | Methylglyoxal + Nicotinamide adenine dinucleotide - reduced => Nicotinamide adenine dinucleotide + D-Lactaldehyde | cytosol | 1.1.1.78, 1.1.1.79 | gldA [b3945] | -
Lacaldehyde reductase (R-propane-1,2-diol forming) | D-Lactaldehyde + Nicotinamide adenine dinucleotide - reduced <=> Nicotinamide adenine dinucleotide + (R)-Propane-1,2-diol | cytosol | 1.1.1.77 | - | -
L-Lactaldehyde:NADP+ 1-oxidoreductase | Nicotinamide adenine dinucleotide phosphate - reduced + Methylglyoxal => L-Lactaldehyde + Nicotinamide adenine dinucleotide phosphate | cytosol | 1.1.1.283, 1.2.1.49 | - | -
Lactoylglutathione lyase | Reduced glutathione + Methylglyoxal => (R)-S-Lactoylglutathione | cytosol | 4.4.1.5 | gloA [b1651] | -
Hydroxyacylglutathione hydrolase | (R)-S-Lactoylglutathione => Reduced glutathione + D-Lactate | cytosol | 3.1.2.6 | gloB [b0212] | -
Aldose reductase (methylglyoxal) | Nicotinamide adenine dinucleotide phosphate - reduced + Methylglyoxal => Nicotinamide adenine dinucleotide phosphate + Acetol | cytosol | 1.1.1, 1.1.1.- | yeaE [b1781] or dkgA [b3012] or dkgB [b0207] or gpr [b3001] | -
Glyoxalase III | Methylglyoxal => D-Lactate | cytosol | 4.2.1.130 | - | -
Methylglyoxal synthase | Dihydroxyacetone phosphate => Phosphate + Methylglyoxal | cytosol | 4.2.3.3 | mgsA [b0963] | -

Subsystem: Methylglyoxal Metabolism